Lysine biosynthesis in Lactobacillus sp. wkB10
Subsystem of Lactobacillus sp. wkB10 (Tjmoutinho/Lactobacillus), a genome-scale metabolic model of Lactobacillus sp. wkB10. It holds 7 reactions and 4 genes.
The model file names no subsystems; reactions are grouped by the subsystem or pathway that their identifiers have in BiGG, VMH, KEGG or MetaCyc, so a group may be only a fragment of its pathway.

reaction | equation | compartment | EC | gene rule | PMID
N6-Acetyl-LL-2,6-diaminoheptanedioate amidohydrolase | H2O + N-acetyl-LL-2,6-diaminopimelate <-> Acetate + LL-2,6-Diaminopimelate | cytosol | 3.5.1.47 | 1545701_._3_._peg_._494 | -
LL-2,6-Diaminoheptanedioate 2-epimerase | LL-2,6-Diaminopimelate <-> meso-2,6-Diaminopimelate | cytosol | 5.1.1.7 | 1545701_._3_._peg_._499 | -
meso-2,6-diaminoheptanedioate carboxy-lyase (L-lysine-forming) | H+ + meso-2,6-Diaminopimelate -> CO2 + L-Lysine | cytosol | 4.1.1.20 | 1545701_._3_._peg_._496 | -
UDP-N-acetylmuramoyl-L-alanyl-D-glutamate:(L)-meso-2,6-diaminoheptanedioate gamma-ligase (ADP-forming) | ATP + meso-2,6-Diaminopimelate + UDP-N-acetylmuramoyl-L-alanyl-D-glutamate -> ADP + Phosphate + H+ + UDP-N-acetylmuramoyl-L-alanyl-D-gamma-glutamyl-meso-2-6-diaminopimelate | cytosol | 6.3.2.13 | - | -
UDP-N-acetylmuramoyl-L-alanyl-D-glutamyl-meso-2,6-diaminoheptanedioate:D-alanyl-D-alanine ligase(ADP-forming) | ATP + Ala-Ala + UDP-N-acetylmuramoyl-L-alanyl-D-gamma-glutamyl-meso-2-6-diaminopimelate -> ADP + Phosphate + H+ + UDP-N-acetylmuramoyl-L-alanyl-D-glutamyl-6-carboxy-L-lysyl-D-alanyl- D-alanine | cytosol | 6.3.2.10, 6.3.2.15 | - | -
rxn03012 | L-2-Amino-6-oxopimelate -> H2O + H+ + tetrahydrodipicolinate | cytosol | 3.5.99.- | - | -
Acetyl-CoA:L-2,3,4,5-tetrahydrodipicolinate N2-acetyltransferase | H2O + Acetyl-CoA + tetrahydrodipicolinate <-> CoA + L-2-Acetamido-6-oxopimelate | cytosol | 2.3.1.89 | 1545701_._3_._peg_._495 | -

Genes: 1545701_._3_._peg_._495, 1545701_._3_._peg_._499, 1545701_._3_._peg_._494, 1545701_._3_._peg_._496